One subsystem of Lactobacillus_coryniformis_subsp_coryniformis_CECT_5711 (opencobra/cobratoolbox), a genome-scale metabolic model of Loigolactobacillus coryniformis: 5 reactions and 4 genes.

- ATP + 4-(cytidine 5-diphospho)-2-C-methyl-D-erythritol => proton + ADP + 2-phospho-4-(cytidine 5-diphospho)-2-C-methyl-D-erythritol in the cytosol. 4-(cytidine 5-diphospho)-2-C-methyl-D-erythritol kinase (EC 2.7.1.148), encoded by g.25201.CDS.213.
- Isopentenyl diphosphate + 2-trans,6-trans,10-trans-geranylgeranyl diphosphate(3-) => Diphosphate + all-trans-Pentaprenyl diphosphate in the cytosol. geranylgeranyltranstransferase (EC 2.5.1.81), encoded by (g.25201.CDS.1817 or g.25201.CDS.1838) or g.25201.CDS.1697.
- Isopentenyl diphosphate + all-trans-Pentaprenyl diphosphate => Diphosphate + all-trans-Hexaprenyl diphosphate in the cytosol. trans-pentaprenyltranstransferase (EC 2.5.1.-), encoded by (g.25201.CDS.1817 or g.25201.CDS.1838) or g.25201.CDS.1697.
- Isopentenyl diphosphate + all-trans-Hexaprenyl diphosphate => Diphosphate + all-trans-Heptaprenyl diphosphate in the cytosol. trans-hexaprenyltranstransferase (EC 2.5.1.-), encoded by g.25201.CDS.1697 and (g.25201.CDS.1817 or g.25201.CDS.1838).
- all-trans-Heptaprenyl diphosphate + Isopentenyl diphosphate => Diphosphate + all-trans-Octaprenyl diphosphate in the cytosol. all-trans-Heptaprenyltransferase, encoded by unknown gene.

Genes: g.25201.CDS.213, g.25201.CDS.1817, g.25201.CDS.1838, g.25201.CDS.1697

Subsystem: Terpenoid backbone biosynthesis